A KEGG organism pathway
Organism: Campylobacter jejuni subsp. jejuni 00-6200 (Prokaryotes > Bacteria > Campylobacterota > Campylobacter)
Projected from a reference pathway through KEGG orthologs, so not all of it need apply to this organism.

## Reaction sequence 1 (genes listed for only part of it)
1) D-Erythrose 4-phosphate <=> 4-Phospho-D-erythronate. Reaction R01825. No gene is listed for this step.
2) 4-Phospho-D-erythronate <=> 2-Oxo-3-hydroxy-4-phosphobutanoate. Reaction R04210. No gene is listed for this step.
3) 2-Oxo-3-hydroxy-4-phosphobutanoate <=> O-Phospho-4-hydroxy-L-threonine. O-Phospho-4-hydroxy-L-threonine + 2-Oxoglutarate <=> 2-Oxo-3-hydroxy-4-phosphobutanoate + L-Glutamate (R05085, EC 2.6.1.52). Catalysed by phosphoserine aminotransferase: PJ18_01565.
4) O-Phospho-4-hydroxy-L-threonine => 2-Amino-3-oxo-4-phosphonooxybutyrate. O-Phospho-4-hydroxy-L-threonine + NAD+ <=> 2-Amino-3-oxo-4-phosphonooxybutyrate + NADH + H+ (R05681, EC 1.1.1.262). Catalysed by 4-hydroxythreonine-4-phosphate dehydrogenase: PJ18_06130.
5) 2-Amino-3-oxo-4-phosphonooxybutyrate => 3-Amino-2-oxopropyl phosphate. 2-Amino-3-oxo-4-phosphonooxybutyrate <=> 3-Amino-2-oxopropyl phosphate + CO2 (R07406, EC 1.1.1.262). Catalysed by 4-hydroxythreonine-4-phosphate dehydrogenase: PJ18_06130.
6) 3-Amino-2-oxopropyl phosphate => Pyridoxine phosphate. 3-Amino-2-oxopropyl phosphate + 1-Deoxy-D-xylulose 5-phosphate <=> Pyridoxine phosphate + Orthophosphate + 2 H2O (R05838, EC 2.6.99.2). Catalysed by pyridoxine 5-phosphate synthase: PJ18_06125.
7) Pyridoxine phosphate => Pyridoxal phosphate. Reaction R00278. No gene is listed for this step.

## Further reactions
  O-Phospho-4-hydroxy-L-threonine => 4-Hydroxy-L-threonine. O-Phospho-4-hydroxy-L-threonine + H2O <=> 4-Hydroxy-L-threonine + Orthophosphate (R05086, EC 4.2.3.1). Catalysed by threonine synthase: PJ18_04005.

The pathway described above: Vitamin B6 metabolism - Campylobacter jejuni subsp. jejuni 00-6200
KEGG pathway cjw00750
Class: Metabolism > Metabolism of cofactors and vitamins
